Selenoamino acid metabolism in an organism or community that the file does not name
Subsystem of SRR9220546.asm1 (Gibbons-Lab/2021_microbiome_course_data), a genome-scale metabolic model of an organism or community that the file does not name. It holds 4 reactions and 3 genes.
The model file names no subsystems; reactions are grouped by the subsystem or pathway that their identifiers have in BiGG, VMH, KEGG or MetaCyc, so a group may be only a fragment of its pathway.

1. Selenate adenylyltransferase, EC 2.7.7.4
   ATP + H+ + Selenate → Adenylylselenate + Diphosphate  (cytosol)
   Genes: k141_169_35

2. Adenylyl-selenate kinase, EC 2.7.1.25
   Adenylylselenate + ATP → 3'-Phosphoadenylylselenate + ADP + H+  (cytosol)
   Genes: k141_169_35

3. O3-Acetyl-L-serine acetate-lyase (adding hydrogen sulfide), cytosol, EC 2.5.1.47
   O-Acetyl-L-serine + Selenide → Acetate + Selenocysteine  (cytosol)
   Genes: k141_80_49

4. Selenocysteine lyase (nadph)
   NADPH + Selenocysteine → L-Alanine + NADP+ + Selenide  (cytosol)
   Genes: k141_6_3